One subsystem of AGORA2 Sutterella wadsworthensis 2 1 59BFAA, a genome-scale metabolic model of Sutterella wadsworthensis 2 1 59BFAA, version 2.01: 175 reactions and 42 genes (part 2 of 2).

- CTP + proton + 1,2-diisohexadecanoyl-sn-glycerol 3-phosphate (14-methyl-pentadecanoyl, iso-C16) => CDP-1,2-diisohexadecanoylglycerol (14-methyl-pentadecanoyl, iso-C16) + Diphosphate in the cytosol. isohexadecanoyl-phosphatidate cytidylyltransferase (EC 2.7.7.41), encoded by HMPREF9465_RS05630 or WP_005434935.1 or WP_005433724.1 or HMPREF9465_RS02345.
- CDP-1,2-diisohexadecanoylglycerol (14-methyl-pentadecanoyl, iso-C16) + L-serine => CMP + proton + Phosphatidylserine (14-methyl-pentadecanoyl, iso-C16) in the cytosol. isohexadecanoyl-CDPdiacylglycerol-serine O-phosphatidyltransferase (EC 2.7.8.8), encoded by WP_005433123.1 or HMPREF9465_RS00630.
- proton + Phosphatidylserine (14-methyl-pentadecanoyl, iso-C16) => Carbon dioxide + Phosphatidylethanolamine (14-methyl-pentadecanoyl, iso-C16) in the cytosol. isohexadecanoyl-phosphatidylserine decarboxylase (EC 4.1.1.65), encoded by HMPREF9465_RS00680 or WP_005433148.1.
- 1-anteisopentadecanoyl-sn-glycerol 3-phosphate (12-methyl-tetradecanoyl, anteiso-C15) + fa4coa,Anteiso-C15:0 CoA Anteisopentadecanoyl-CoA => Coenzyme A + proton + 1,2-dianteisopentadecanoyl-sn-glycerol 3-phosphate (12-methyl-tetradecanoyl, anteiso-C15) in the cytosol. anteisopentadecanoyl-1-acylglycerol-3-phosphate O-acyltransferase (EC 2.3.1.51), encoded by HMPREF9465_RS02710 or HMPREF9465_RS02610 or HMPREF9465_RS02340.
- CTP + proton + 1,2-dianteisopentadecanoyl-sn-glycerol 3-phosphate (12-methyl-tetradecanoyl, anteiso-C15) => CDP-1,2-dianteisopentadecanoylglycerol (12-methyl-tetradecanoyl, anteiso-C15) + Diphosphate in the cytosol. anteisopentadecanoyl-phosphatidate cytidylyltransferase (EC 2.7.7.41), encoded by WP_005433724.1 or HMPREF9465_RS02345 or WP_005434935.1 or HMPREF9465_RS05630.
- CDP-1,2-dianteisopentadecanoylglycerol (12-methyl-tetradecanoyl, anteiso-C15) + L-serine => CMP + proton + Phosphatidylserine (12-methyl-tetradecanoyl, anteiso-C15) in the cytosol. anteisopentadecanoyl-CDPdiacylglycerol-serine O-phosphatidyltransferase (EC 2.7.8.8), encoded by HMPREF9465_RS00630 or WP_005433123.1.
- proton + Phosphatidylserine (12-methyl-tetradecanoyl, anteiso-C15) => Carbon dioxide + Phosphatidylethanolamine (12-methyl-tetradecanoyl, anteiso-C15) in the cytosol. anteisopentadecanoyl-phosphatidylserine decarboxylase (EC 4.1.1.65), encoded by HMPREF9465_RS00680 or WP_005433148.1.
- CTP + proton + 1,2-didodecanoyl-sn-glycerol 3-phosphate => CDP-1,2-didodecanoylglycerol + Diphosphate in the cytosol. CDP-diacylglycerol synthetase (n-C12:0) (EC 2.7.7.41), encoded by WP_005433724.1 or HMPREF9465_RS02345 or HMPREF9465_RS05630 or WP_005434935.1.
- CDP-1,2-didodecanoylglycerol + L-serine => CMP + proton + phosphatidylserine (didodecanoyl, n-C12:0) in the cytosol. Phosphatidylserine syntase (n-C12:0) (EC 2.7.8.8), encoded by WP_005433123.1 or HMPREF9465_RS00630.
- proton + phosphatidylserine (didodecanoyl, n-C12:0) => Carbon dioxide + phosphatidylethanolamine (didodecanoyl, n-C12:0) in the cytosol. Phosphatidylserine decarboxylase (n-C12:0) (EC 4.1.1.65), encoded by WP_005433148.1 or HMPREF9465_RS00680.
- 1-tetradecanoyl-sn-glycerol 3-phosphate + Myristoyl-ACP (n-C14:0ACP) => acyl carrier protein + 1,2-ditetradecanoyl-sn-glycerol 3-phosphate in the cytosol. 1-tetradecanoyl-sn-glycerol 3-phosphate O-acyltransferase (n-C14:0) (EC 2.3.1.51), encoded by HMPREF9465_RS02610 or HMPREF9465_RS02710 or HMPREF9465_RS02340.
- 1-tetradec-7-enoyl-sn-glycerol 3-phosphate + cis-tetradec-7-enoyl-[acyl-carrier protein] (n-C14:1) => acyl carrier protein + 1,2-ditetradec-7-enoyl-sn-glycerol 3-phosphate in the cytosol. 1-tetradec-7-enoyl-sn-glycerol 3-phosphate O-acyltransferase (n-C14:1) (EC 2.3.1.51), encoded by HMPREF9465_RS02340 or HMPREF9465_RS02610 or HMPREF9465_RS02710.
- CTP + proton + 1,2-ditetradec-7-enoyl-sn-glycerol 3-phosphate => CDP-1,2-ditetradec-7-enoylglycerol + Diphosphate in the cytosol. CDP-diacylglycerol synthetase (n-C14:1) (EC 2.7.7.41), encoded by WP_005434935.1 or HMPREF9465_RS05630 or HMPREF9465_RS02345 or WP_005433724.1.
- CDP-1,2-ditetradec-7-enoylglycerol + L-serine => CMP + proton + phosphatidylserine (ditetradec-7-enoyl, n-C14:1) in the cytosol. Phosphatidylserine syntase (n-C14:1) (EC 2.7.8.8), encoded by WP_005433123.1 or HMPREF9465_RS00630.
- proton + phosphatidylserine (ditetradec-7-enoyl, n-C14:1) => Carbon dioxide + phosphatidylethanolamine (ditetradec-7-enoyl, n-C14:1) in the cytosol. Phosphatidylserine decarboxylase (n-C14:1) (EC 4.1.1.65), encoded by WP_005433148.1 or HMPREF9465_RS00680.
- 1-hexadecanoyl-sn-glycerol 3-phosphate + Palmitoyl-ACP (n-C16:0ACP) => acyl carrier protein + 1,2-dihexadecanoyl-sn-glycerol 3-phosphate in the cytosol. 1-hexadecanoyl-sn-glycerol 3-phosphate O-acyltransferase (n-C16:0) (EC 2.3.1.51), encoded by HMPREF9465_RS02340 or HMPREF9465_RS02710 or HMPREF9465_RS02610.
- 1-hexadec-9-enoyl-sn-glycerol 3-phosphate + cis-hexadec-9-enoyl-[acyl-carrier protein] (n-C16:1) => acyl carrier protein + 1,2-dihexadec-9-enoyl-sn-glycerol 3-phosphate in the cytosol. 1-hexadec-7-enoyl-sn-glycerol 3-phosphate O-acyltransferase (n-C16:1) (EC 2.3.1.51), encoded by HMPREF9465_RS02610 or HMPREF9465_RS02710 or HMPREF9465_RS02340.
- CTP + proton + 1,2-dihexadec-9-enoyl-sn-glycerol 3-phosphate => CDP-1,2-dihexadec-9-enoylglycerol + Diphosphate in the cytosol. CDP-diacylglycerol synthetase (n-C16:1) (EC 2.7.7.41), encoded by HMPREF9465_RS02345 or WP_005433724.1 or WP_005434935.1 or HMPREF9465_RS05630.
- CDP-1,2-dihexadec-9-enoylglycerol + L-serine => CMP + proton + phosphatidylserine (dihexadec-9-enoyl, n-C16:1) in the cytosol. Phosphatidylserine syntase (n-C16:1) (EC 2.7.8.8), encoded by HMPREF9465_RS00630 or WP_005433123.1.
- proton + phosphatidylserine (dihexadec-9-enoyl, n-C16:1) => Carbon dioxide + phosphatidylethanolamine (dihexadec-9enoyl, n-C16:1) in the cytosol. Phosphatidylserine decarboxylase (n-C16:1) (EC 4.1.1.65), encoded by WP_005433148.1 or HMPREF9465_RS00680.
- 1-octadecanoyl-sn-glycerol 3-phosphate + Octadecanoyl-ACP (n-C18:0ACP) => acyl carrier protein + 1,2-dioctadecanoyl-sn-glycerol 3-phosphate in the cytosol. 1-octadecanoyl-sn-glycerol 3-phosphate O-acyltransferase (n-C18:0) (EC 2.3.1.51), encoded by HMPREF9465_RS02340 or HMPREF9465_RS02710 or HMPREF9465_RS02610.
- 1-octadec-11-enoyl-sn-glycerol 3-phosphate + cis-octadec-11-enoyl-[acyl-carrier protein] (n-C18:1) => acyl carrier protein + 1,2-dioctadec-11-enoyl-sn-glycerol 3-phosphate in the cytosol. 1-octadec-7-enoyl-sn-glycerol 3-phosphate O-acyltransferase (n-C18:1) (EC 2.3.1.51), encoded by HMPREF9465_RS02340 or HMPREF9465_RS02710 or HMPREF9465_RS02610.
- CTP + proton + 1,2-dioctadec-11-enoyl-sn-glycerol 3-phosphate => CDP-1,2-dioctadec-11-enoylglycerol + Diphosphate in the cytosol. CDP-diacylglycerol synthetase (n-C18:1) (EC 2.7.7.41), encoded by WP_005433724.1 or HMPREF9465_RS02345 or WP_005434935.1 or HMPREF9465_RS05630.
- CDP-1,2-dioctadec-11-enoylglycerol + L-serine => CMP + proton + phosphatidylserine (dioctadec-11-enoyl, n-C18:1) in the cytosol. Phosphatidylserine syntase (n-C18:1) (EC 2.7.8.8), encoded by WP_005433123.1 or HMPREF9465_RS00630.
- proton + phosphatidylserine (dioctadec-11-enoyl, n-C18:1) => Carbon dioxide + phosphatidylethanolamine (dioctadec-11-enoyl, n-C18:1) in the cytosol. Phosphatidylserine decarboxylase (n-C18:1) (EC 4.1.1.65), encoded by HMPREF9465_RS00680 or WP_005433148.1.
- Acetyl-CoA + Water + 2,3,4,5-Tetrahydrodipicolinate <=> N Acetyl L 2 amino 6 oxopimelate + Coenzyme A in the cytosol. apolipoprotein N acyl transferase (EC 2.3.1.-), encoded by HMPREF9465_RS10205 or WP_005436687.1.
- 1,2-Diacyl-sn-glycerol (didodecanoyl, n-C12:0) + ATP => ADP + proton + 1,2-didodecanoyl-sn-glycerol 3-phosphate in the cytosol. diacylglycerol kinase (n-C12:0) (EC 2.7.1.107), encoded by WP_005437270.1 or HMPREF9465_RS11720.
- 1,2-Diacyl-sn-glycerol (ditetradecanoyl, n-C14:0) + ATP => ADP + proton + 1,2-ditetradecanoyl-sn-glycerol 3-phosphate in the cytosol. diacylglycerol kinase (n-C14:0) (EC 2.7.1.107), encoded by HMPREF9465_RS11720 or WP_005437270.1.
- 1,2-Diacyl-sn-glycerol (ditetradec-7-enoyl, n-C14:1) + ATP => ADP + proton + 1,2-ditetradec-7-enoyl-sn-glycerol 3-phosphate in the cytosol. diacylglycerol kinase (n-C14:1) (EC 2.7.1.107), encoded by HMPREF9465_RS11720 or WP_005437270.1.
- 1,2-Diacyl-sn-glycerol (dihexadecanoyl, n-C16:0) + ATP => ADP + proton + 1,2-dihexadecanoyl-sn-glycerol 3-phosphate in the cytosol. diacylglycerol kinase (n-C16:0) (EC 2.7.1.107), encoded by WP_005437270.1 or HMPREF9465_RS11720.
- 1,2-Diacyl-sn-glycerol (dihexadec-9-enoyl, n-C16:1) + ATP => ADP + proton + 1,2-dihexadec-9-enoyl-sn-glycerol 3-phosphate in the cytosol. diacylglycerol kinase (n-C16:1) (EC 2.7.1.107), encoded by HMPREF9465_RS11720 or WP_005437270.1.
- 1,2-Diacyl-sn-glycerol (dioctadecanoyl, n-C18:0) + ATP => ADP + proton + 1,2-dioctadecanoyl-sn-glycerol 3-phosphate in the cytosol. diacylglycerol kinase (n-C18:0) (EC 2.7.1.107), encoded by HMPREF9465_RS11720 or WP_005437270.1.
- 1,2-Diacyl-sn-glycerol (dioctadec-11-enoyl, n-C18:1) + ATP => ADP + proton + 1,2-dioctadec-11-enoyl-sn-glycerol 3-phosphate in the cytosol. diacylglycerol kinase (n-C18:1) (EC 2.7.1.107), encoded by HMPREF9465_RS11720 or WP_005437270.1.
- (2-Aminoethyl)phosphonate + CTP + proton => CMP-2-aminoethylphosphonate + Diphosphate in the cytosol. Ethanolamine-Phosphate Cytidylyltransferase (EC 2.7.7.14), encoded by HMPREF9465_RS02200.
- Glycerol 1,2-cyclic phosphate + Water <=> DL-Glyceryl 1-phosphate in the cytosol. Glycerol 1,2-cyclic phosphate 2-glycerophosphohydrolase, encoded by WP_005433204.1.
- sn-Glycero-3-phosphocholine + Water => Choline + Glycerol 3-phosphate + proton in the cytosol. Glycerophosphodiester Phosphodiesterase (Glycerophosphocholine) (EC 3.1.4.2, 3.1.4.46), encoded by HMPREF9465_RS00855 or WP_005433204.1.
- Choline + Nicotinamide adenine dinucleotide phosphate <=> betaine aldehyde + proton + Nicotinamide adenine dinucleotide phosphate - reduced in the cytosol. Choline dehydrogenase (NADP), encoded by WP_005434670.1 or HMPREF9465_RS04930 or WP_005436488.1.
- 1,2-Dianteisoheptadecanoyl-sn-glycerol + ATP => ADP + proton + 1,2-dianteisoheptadecanoyl-sn-glycerol 3-phosphate (14-methyl-hexadecanoyl, anteiso-C17) in the cytosol. anteisoheptadecanoyl-Diacylglycerol kinase (EC 2.7.1.107), encoded by HMPREF9465_RS11720 or WP_005437270.1.
- 1,2-Dianteisopentadecanoyl-sn-glycerol + ATP => ADP + proton + 1,2-dianteisopentadecanoyl-sn-glycerol 3-phosphate (12-methyl-tetradecanoyl, anteiso-C15) in the cytosol. anteisopentadecanoyl-Diacylglycerol kinase (EC 2.7.1.107), encoded by WP_005437270.1 or HMPREF9465_RS11720.
- 1,2-Diisoheptadecanoyl-sn-glycerol + ATP => ADP + proton + 1,2-diisoheptadecanoyl-sn-glycerol 3-phosphate (15-methyl-hexadecanoyl, iso-C17) in the cytosol. isoheptadecanoyl-Diacylglycerol kinase (EC 2.7.1.107), encoded by HMPREF9465_RS11720 or WP_005437270.1.
- 1,2-Diisohexadecanoyl-sn-glycerol + ATP => ADP + proton + 1,2-diisohexadecanoyl-sn-glycerol 3-phosphate (14-methyl-pentadecanoyl, iso-C16) in the cytosol. isohexadecanoyl-Diacylglycerol kinase (EC 2.7.1.107), encoded by WP_005437270.1 or HMPREF9465_RS11720.
- 1,2-Diisopentadecanoyl-sn-glycerol + ATP => ADP + proton + 1,2-diisopentadecanoyl-sn-glycerol 3-phosphate (13-methyl-tetradecanoyl, iso-C15) in the cytosol. isopentadecanoyl-Diacylglycerol kinase (EC 2.7.1.107), encoded by WP_005437270.1 or HMPREF9465_RS11720.
- 1,2-Diisotetradecanoyl-sn-glycerol + ATP => ADP + proton + 1,2-diisotetradecanoyl-sn-glycerol 3-phosphate (12-methyl-tridecanoyl, iso-C14) in the cytosol. isotetradecanoyl-Diacylglycerol kinase (EC 2.7.1.107), encoded by HMPREF9465_RS11720 or WP_005437270.1.
- 2-Acyl-Sn-Glycero-3-Phosphocholine <=> lysophosphatidylcholine in the cytosol. Lysolecithin 2,3-acylmutase, encoded by HMPREF9465_RS11920 or WP_005437334.1.
- 1-acyl-sn-glycerol 3-phosphate(2-) + Water => laurate + Glycerol 3-phosphate + proton in the cytosol. Lysophospholipase L1 (2-acylglycerophosphotidate, n-C12:0) (EC 3.1.1.5), encoded by HMPREF9465_RS05355.
- 1-tetradecanoyl-sn-glycerol 3-phosphate + Water => Glycerol 3-phosphate + proton + tetradecanoate (n-C14:0) in the cytosol. Lysophospholipase L1 (2-acylglycerophosphotidate, n-C14:0) (EC 3.1.1.5), encoded by HMPREF9465_RS05355.
- 1-tetradec-7-enoyl-sn-glycerol 3-phosphate + Water => Glycerol 3-phosphate + proton + tetradecenoate (n-C14:1) in the cytosol. Lysophospholipase L1 (2-acylglycerophosphotidate, n-C14:1) (EC 3.1.1.5), encoded by HMPREF9465_RS05355.
- 1-hexadecanoyl-sn-glycerol 3-phosphate + Water => Glycerol 3-phosphate + proton + Hexadecanoate (n-C16:0) in the cytosol. Lysophospholipase L1 (2-acylglycerophosphotidate, n-C16:0) (EC 3.1.1.5), encoded by HMPREF9465_RS05355.
- 1-hexadec-9-enoyl-sn-glycerol 3-phosphate + Water => Glycerol 3-phosphate + proton + Hexadecenoate (n-C16:1) in the cytosol. Lysophospholipase L1 (2-acylglycerophosphotidate, n-C16:1) (EC 3.1.1.5), encoded by HMPREF9465_RS05355.
- 1-octadecanoyl-sn-glycerol 3-phosphate + Water => Glycerol 3-phosphate + proton + octadecanoate (n-C18:0) in the cytosol. Lysophospholipase L1 (2-acylglycerophosphotidate, n-C18:0) (EC 3.1.1.5), encoded by HMPREF9465_RS05355.
- 1-octadec-11-enoyl-sn-glycerol 3-phosphate + Water => Glycerol 3-phosphate + proton + octadecenoate (n-C18:1) in the cytosol. Lysophospholipase L1 (2-acylglycerophosphotidate, n-C18:1) (EC 3.1.1.5), encoded by HMPREF9465_RS05355.
- 1-Acyl-sn-glycero-3-phosphoethanolamine (n-C12:0) + Water => laurate + sn-Glycero-3-phosphoethanolamine + proton in the cytosol. Lysophospholipase L1 (2-acylglycerophosphoethanolamine, n-C12:0) (EC 3.1.1.5), encoded by HMPREF9465_RS05355.
- sn-Glycero-3-phosphoethanolamine + Water => Ethanolamine + Glycerol 3-phosphate + proton in the cytosol. Glycerophosphodiester phosphodiesterase (Glycerophosphoethanolamine) (EC 3.1.4.46), encoded by HMPREF9465_RS00855 or WP_005433204.1.
- 1-Acyl-sn-glycero-3-phosphoethanolamine (n-C14:0) + Water => sn-Glycero-3-phosphoethanolamine + proton + tetradecanoate (n-C14:0) in the cytosol. Lysophospholipase L1 (2-acylglycerophosphoethanolamine, n-C14:0) (EC 3.1.1.5), encoded by HMPREF9465_RS05355.
- 1-Acyl-sn-glycero-3-phosphoethanolamine (n-C14:1) + Water => sn-Glycero-3-phosphoethanolamine + proton + tetradecenoate (n-C14:1) in the cytosol. Lysophospholipase L1 (2-acylglycerophosphoethanolamine, n-C14:1) (EC 3.1.1.5), encoded by HMPREF9465_RS05355.
- 1-Acyl-sn-glycero-3-phosphoethanolamine (n-C16:0) + Water => sn-Glycero-3-phosphoethanolamine + proton + Hexadecanoate (n-C16:0) in the cytosol. Lysophospholipase L1 (2-acylglycerophosphoethanolamine, n-C16:0) (EC 3.1.1.5), encoded by HMPREF9465_RS05355.
- 1-Acyl-sn-glycero-3-phosphoethanolamine (n-C16:1) + Water => sn-Glycero-3-phosphoethanolamine + proton + Hexadecenoate (n-C16:1) in the cytosol. Lysophospholipase L1 (2-acylglycerophosphoethanolamine, n-C16:1) (EC 3.1.1.5), encoded by HMPREF9465_RS05355.
- 1-Acyl-sn-glycero-3-phosphoethanolamine (n-C18:0) + Water => sn-Glycero-3-phosphoethanolamine + proton + octadecanoate (n-C18:0) in the cytosol. Lysophospholipase L1 (2-acylglycerophosphoethanolamine, n-C18:0) (EC 3.1.1.5), encoded by HMPREF9465_RS05355.
- 1-Acyl-sn-glycero-3-phosphoethanolamine (n-C18:1) + Water => sn-Glycero-3-phosphoethanolamine + proton + octadecenoate (n-C18:1) in the cytosol. Lysophospholipase L1 (2-acylglycerophosphoethanolamine, n-C18:1) (EC 3.1.1.5), encoded by HMPREF9465_RS05355.
- 1-Acyl-sn-glycero-3-phosphoglycerol (n-C12:0) + Water => laurate + Glycerophosphoglycerol + proton in the cytosol. Lysophospholipase L1 (2-acylglycerophosphoglycerol, n-C12:0) (EC 3.1.1.5), encoded by HMPREF9465_RS05355.
- Glycerophosphoglycerol + Water => Glycerol 3-phosphate + Glycerol + proton in the cytosol. Glycerophosphodiester phosphodiesterase (Glycerophosphoglycerol) (EC 3.1.4.46), encoded by HMPREF9465_RS00855.
- 1-Acyl-sn-glycero-3-phosphoglycerol (n-C14:0) + Water => Glycerophosphoglycerol + proton + tetradecanoate (n-C14:0) in the cytosol. Lysophospholipase L1 (2-acylglycerophosphoglycerol, n-C14:0) (EC 3.1.1.5), encoded by HMPREF9465_RS05355.
- 1-Acyl-sn-glycero-3-phosphoglycerol (n-C14:1) + Water => Glycerophosphoglycerol + proton + tetradecenoate (n-C14:1) in the cytosol. Lysophospholipase L1 (2-acylglycerophosphoglycerol, n-C14:1) (EC 3.1.1.5), encoded by HMPREF9465_RS05355.
- 1-Acyl-sn-glycero-3-phosphoglycerol (n-C16:0) + Water => Glycerophosphoglycerol + proton + Hexadecanoate (n-C16:0) in the cytosol. Lysophospholipase L1 (2-acylglycerophosphoglycerol, n-C16:0) (EC 3.1.1.5), encoded by HMPREF9465_RS05355.
- 1-Acyl-sn-glycero-3-phosphoglycerol (n-C16:1) + Water => Glycerophosphoglycerol + proton + Hexadecenoate (n-C16:1) in the cytosol. Lysophospholipase L1 (2-acylglycerophosphoglycerol, n-C16:1) (EC 3.1.1.5), encoded by HMPREF9465_RS05355.
- 1-Acyl-sn-glycero-3-phosphoglycerol (n-C18:0) + Water => Glycerophosphoglycerol + proton + octadecanoate (n-C18:0) in the cytosol. Lysophospholipase L1 (2-acylglycerophosphoglycerol, n-C18:0) (EC 3.1.1.5), encoded by HMPREF9465_RS05355.
- 1-Acyl-sn-glycero-3-phosphoglycerol (n-C18:1) + Water => Glycerophosphoglycerol + proton + octadecenoate (n-C18:1) in the cytosol. Lysophospholipase L1 (2-acylglycerophosphoglycerol, n-C18:1) (EC 3.1.1.5), encoded by HMPREF9465_RS05355.
- 2-dodecanoyl-sn-glycerol 3-phosphate + Water => laurate + Glycerol 3-phosphate + 2 proton in the cytosol. Lysophospholipase L2 (2-acylglycerophosphotidate, n-C12:0) (EC 3.1.1.5), encoded by HMPREF9465_RS05355.
- 2-tetradecanoyl-sn-glycerol 3-phosphate + Water => Glycerol 3-phosphate + 2 proton + tetradecanoate (n-C14:0) in the cytosol. Lysophospholipase L2 (2-acylglycerophosphotidate, n-C14:0) (EC 3.1.1.5), encoded by HMPREF9465_RS05355.
- 2-tetradec-7-enoyl-sn-glycerol 3-phosphate + Water => Glycerol 3-phosphate + 2 proton + tetradecenoate (n-C14:1) in the cytosol. Lysophospholipase L2 (2-acylglycerophosphotidate, n-C14:1) (EC 3.1.1.5), encoded by HMPREF9465_RS05355.
- 2-hexadecanoyl-sn-glycerol 3-phosphate + Water => Glycerol 3-phosphate + 2 proton + Hexadecanoate (n-C16:0) in the cytosol. Lysophospholipase L2 (2-acylglycerophosphotidate, n-C16:0) (EC 3.1.1.5), encoded by HMPREF9465_RS05355.
- 2-hexadec-9-enoyl-sn-glycerol 3-phosphate + Water => Glycerol 3-phosphate + 2 proton + Hexadecenoate (n-C16:1) in the cytosol. Lysophospholipase L2 (2-acylglycerophosphotidate, n-C16:1) (EC 3.1.1.5), encoded by HMPREF9465_RS05355.
- 2-octadecanoyl-sn-glycerol 3-phosphate + Water => Glycerol 3-phosphate + 2 proton + octadecanoate (n-C18:0) in the cytosol. Lysophospholipase L2 (2-acylglycerophosphotidate, n-C18:0) (EC 3.1.1.5), encoded by HMPREF9465_RS05355.
- 2-octadec-11-enoyl-sn-glycerol 3-phosphate + Water => Glycerol 3-phosphate + 2 proton + octadecenoate (n-C18:1) in the cytosol. Lysophospholipase L2 (2-acylglycerophosphotidate, n-C18:1) (EC 3.1.1.5), encoded by HMPREF9465_RS05355.
- 2-Acyl-sn-glycero-3-phosphoethanolamine (n-C12:0) + Water => laurate + sn-Glycero-3-phosphoethanolamine + proton in the cytosol. Lysophospholipase L2 (2-acylglycerophosphoethanolamine, n-C12:0) (EC 3.1.1.5), encoded by HMPREF9465_RS05355.
- 2-Acyl-sn-glycero-3-phosphoethanolamine (n-C14:0) + Water => sn-Glycero-3-phosphoethanolamine + proton + tetradecanoate (n-C14:0) in the cytosol. Lysophospholipase L2 (2-acylglycerophosphoethanolamine, n-C14:0) (EC 3.1.1.5), encoded by HMPREF9465_RS05355.
- 2-Acyl-sn-glycero-3-phosphoethanolamine (n-C14:1) + Water => sn-Glycero-3-phosphoethanolamine + proton + tetradecenoate (n-C14:1) in the cytosol. Lysophospholipase L2 (2-acylglycerophosphoethanolamine, n-C14:1) (EC 3.1.1.5), encoded by HMPREF9465_RS05355.
- 2-Acyl-sn-glycero-3-phosphoethanolamine (n-C16:0) + Water => sn-Glycero-3-phosphoethanolamine + proton + Hexadecanoate (n-C16:0) in the cytosol. Lysophospholipase L2 (2-acylglycerophosphoethanolamine, n-C16:0) (EC 3.1.1.5), encoded by HMPREF9465_RS05355.
- 2-Acyl-sn-glycero-3-phosphoethanolamine (n-C16:1) + Water => sn-Glycero-3-phosphoethanolamine + proton + Hexadecenoate (n-C16:1) in the cytosol. Lysophospholipase L2 (2-acylglycerophosphoethanolamine, n-C16:1) (EC 3.1.1.5), encoded by HMPREF9465_RS05355.
- 2-Acyl-sn-glycero-3-phosphoethanolamine (n-C18:0) + Water => sn-Glycero-3-phosphoethanolamine + proton + octadecanoate (n-C18:0) in the cytosol. Lysophospholipase L2 (2-acylglycerophosphoethanolamine, n-C18:0) (EC 3.1.1.5), encoded by HMPREF9465_RS05355.
- 2-Acyl-sn-glycero-3-phosphoethanolamine (n-C18:1) + Water => sn-Glycero-3-phosphoethanolamine + proton + octadecenoate (n-C18:1) in the cytosol. Lysophospholipase L2 (2-acylglycerophosphoethanolamine, n-C18:1) (EC 3.1.1.5), encoded by HMPREF9465_RS05355.
- 2-Acyl-sn-glycero-3-phosphoglycerol (n-C12:0) + Water => laurate + Glycerophosphoglycerol + proton in the cytosol. Lysophospholipase L2 (2-acylglycerophosphoglycerol, n-C12:0) (EC 3.1.1.5), encoded by HMPREF9465_RS05355.
- 2-Acyl-sn-glycero-3-phosphoglycerol (n-C14:0) + Water => Glycerophosphoglycerol + proton + tetradecanoate (n-C14:0) in the cytosol. Lysophospholipase L2 (2-acylglycerophosphoglycerol, n-C14:0) (EC 3.1.1.5), encoded by HMPREF9465_RS05355.
- 2-Acyl-sn-glycero-3-phosphoglycerol (n-C14:1) + Water => Glycerophosphoglycerol + proton + tetradecenoate (n-C14:1) in the cytosol. Lysophospholipase L2 (2-acylglycerophosphoglycerol, n-C14:1) (EC 3.1.1.5), encoded by HMPREF9465_RS05355.
- 2-Acyl-sn-glycero-3-phosphoglycerol (n-C16:0) + Water => Glycerophosphoglycerol + proton + Hexadecanoate (n-C16:0) in the cytosol. Lysophospholipase L2 (2-acylglycerophosphoglycerol, n-C16:0) (EC 3.1.1.5), encoded by HMPREF9465_RS05355.
- 2-Acyl-sn-glycero-3-phosphoglycerol (n-C16:1) + Water => Glycerophosphoglycerol + proton + Hexadecenoate (n-C16:1) in the cytosol. Lysophospholipase L2 (2-acylglycerophosphoglycerol, n-C16:1) (EC 3.1.1.5), encoded by HMPREF9465_RS05355.
- 2-Acyl-sn-glycero-3-phosphoglycerol (n-C18:0) + Water => Glycerophosphoglycerol + proton + octadecanoate (n-C18:0) in the cytosol. Lysophospholipase L2 (2-acylglycerophosphoglycerol, n-C18:0) (EC 3.1.1.5), encoded by HMPREF9465_RS05355.
- 2-Acyl-sn-glycero-3-phosphoglycerol (n-C18:1) + Water => Glycerophosphoglycerol + proton + octadecenoate (n-C18:1) in the cytosol. Lysophospholipase L2 (2-acylglycerophosphoglycerol, n-C18:1) (EC 3.1.1.5), encoded by HMPREF9465_RS05355.
- CTP + O-phosphonatoethanaminium(1-) + proton => CDP-ethanolamine(1-) + Diphosphate in the cytosol. Phosphoethanolamine Cytidyltransferase (EC 2.7.7.14), encoded by HMPREF9465_RS02200.
- 1-alkyl 2-acylglycerol + CDP-ethanolamine(1-) + proton => 1-alkyl 2-acylglycerol 3-phosphoethanolamine + CMP + Water in the cytosol. Alkyl Acylglycerol Phosphoethanolamine Transferase, encoded by HMPREF9465_RS08455 or WP_005435985.1.

Subsystem: Glycerophospholipid metabolism